Histidine metabolism in Escherichia coli UMNK88
Subsystem of AGORA2 Escherichia coli UMNK88, a genome-scale metabolic model of Escherichia coli UMNK88, version 2.01. It holds 12 reactions and 9 genes.

1. ATP phosphoribosyltransferase (ATPPRT), EC 2.4.2.17
   ATP + 5-Phospho-alpha-D-ribose 1-diphosphate -> Diphosphate + 1-(5-Phosphoribosyl)-ATP  (cytosol)
   Genes: 696406.3.2526_1.peg

2. phosphoribosyl-ATP pyrophosphatase (PRATPP), EC 3.6.1.31
   H2O + 1-(5-Phosphoribosyl)-ATP -> H+ + Diphosphate + 1-(5-Phosphoribosyl)-AMP  (cytosol)
   Genes: 696406.3.2533_5_4.peg

3. phosphoribosyl-AMP cyclohydrolase (PRAMPC), EC 3.5.4.19
   H2O + 1-(5-Phosphoribosyl)-AMP -> 1-(5-Phosphoribosyl)-5-[(5-phosphoribosylamino)methylideneamino]imidazole-4-carboxamide  (cytosol)
   Genes: 696406.3.2533_5_4.peg

4. 1-(5-phosphoribosyl)-5-[(5-phosphoribosylamino)methylideneamino)imidazole-4-carboxamide isomerase (PRMICI), EC 5.3.1.16
   1-(5-Phosphoribosyl)-5-[(5-phosphoribosylamino)methylideneamino]imidazole-4-carboxamide <-> 5-[(5-phospho-1-deoxyribulos-1-ylamino)methylideneamino]-1-(5-phosphoribosyl)imidazole-4-carboxamide  (cytosol)
   Genes: 696406.3.2531_6.peg

5. Imidazole-glycerol-3-phosphate synthase (IG3PS), EC 2.4.2.-
   L-glutamine + 5-[(5-phospho-1-deoxyribulos-1-ylamino)methylideneamino]-1-(5-phosphoribosyl)imidazole-4-carboxamide -> 5-Amino-1-(5-Phospho-D-ribosyl)imidazole-4-carboxamide + D-erythro-1-(Imidazol-4-yl)glycerol 3-phosphate + L-glutamate + H+  (cytosol)
   Genes: 696406.3.2530_7.peg

6. imidazoleglycerol-phosphate dehydratase (IGPDH), EC 4.2.1.19
   D-erythro-1-(Imidazol-4-yl)glycerol 3-phosphate -> H2O + 3-(Imidazol-4-yl)-2-oxopropyl phosphate  (cytosol)
   Genes: 696406.3.2529_11_8.peg

7. Histidinol-phosphate aminotransferase (EC 2.6.1.9) (HSTPTr)
   2-Oxoglutarate + L-Histidinol phosphate <-> L-glutamate + 3-(Imidazol-4-yl)-2-oxopropyl phosphate  (cytosol)
   Genes: 696406.3.2528_9.peg

8. histidinol-phosphatase (HISTP), EC 3.1.3.15
   H2O + L-Histidinol phosphate -> L-Histidinol + phosphate  (cytosol)
   Genes: 696406.3.2529_11_8.peg

9. histidinol dehydrogenase (HISTD), EC 1.1.1.23
   H2O + L-Histidinol + 2 NAD+ -> 3 H+ + L-histidine + 2 NADH  (cytosol)
   Genes: 696406.3.2527_15.peg

10. L-histidinol:NAD+ oxidoreductase (HISTDOX)
   L-Histidinol + NAD+ <-> H+ + L-Histidinal + NADH  (cytosol)
   Genes: UMNK88_RS12760

11. L-histidinal:NAD+ oxidoreductase (HISTLOX)
   H2O + L-Histidinal + NAD+ -> 2 H+ + L-histidine + NADH  (cytosol)
   Genes: UMNK88_RS12760

12. iad[c] amidohydrolase (INHINDH), EC 3.5.1.4
   H2O + Indole-3-acetamide -> indole-3-acetate + Ammonium  (cytosol)
   Genes: UMNK88_RS01245